Pathway: beta-Alanine metabolism - Methanococcus maripaludis DSM 2067
KEGG pathway mmad00410
Organism: Methanococcus maripaludis DSM 2067 (Prokaryotes > Archaea > Methanobacteriota > Methanococcus)
The steps and any description are KEGG's general ones. This genome's genes are matched to them by orthology.
Class: Metabolism > Metabolism of other amino acids

Reactions:
* beta-Alanine => D-4'-Phosphopantothenate. ATP + (R)-4-Phosphopantoate + beta-Alanine <=> AMP + Diphosphate + D-4'-Phosphopantothenate (R09379, EC 6.3.2.36). Catalysed by 4-phosphopantoate---beta-alanine ligase: MMJJ_15360.
* L-Aspartate => beta-Alanine. L-Aspartate <=> beta-Alanine + CO2 (R00489, EC 4.1.1.11). Catalysed by tyrosine decarboxylase / aspartate 1-decarboxylase: ddc (MMJJ_09550).
